KBase model GCF_000202635.1: Lysine biosynthesis
Organism: Microbacterium testaceum StLB037
8 reactions and 4 genes.
The model file names no subsystems; reactions are grouped by the subsystem or pathway that their identifiers have in BiGG, VMH, KEGG or MetaCyc, so a group may be only a fragment of its pathway.

1. rxn03012 (rxn03012_c0), EC 3.5.99.-
   L-2-Amino-6-oxopimelate -> H2O + H+ + tetrahydrodipicolinate  (cytosol)
   KEGG R04336

2. Succinyl-CoA:2,3,4,5-tetrahydropyridine-2,6-dicarboxylate N-succinyltransferase (rxn03031_c0), EC 2.3.1.117
   CoA + N-Succinyl-L-2-amino-6-oxopimelate -> H2O + Succinyl-CoA + tetrahydrodipicolinate  (cytosol)
   Genes: MTES_RS15285
   KEGG R04365

3. N-Succinyl-LL-2,6-diaminoheptanedioate amidohydrolase (rxn01973_c0), EC 3.5.1.18
   H2O + N-Succinyl-L-2,6-diaminopimelate <-> Succinate + LL-2,6-Diaminopimelate  (cytosol)
   Genes: MTES_RS15290
   KEGG R02734

4. LL-2,6-Diaminoheptanedioate 2-epimerase (rxn01974_c0), EC 5.1.1.7
   LL-2,6-Diaminopimelate <-> meso-2,6-Diaminopimelate  (cytosol)
   Genes: MTES_RS01455
   KEGG R02735

5. meso-2,6-diaminoheptanedioate carboxy-lyase (L-lysine-forming) (rxn00313_c0), EC 4.1.1.20
   H+ + meso-2,6-Diaminopimelate -> CO2 + L-Lysine  (cytosol)
   Genes: MTES_RS02100
   KEGG R00451

6. UDP-N-acetylmuramoyl-L-alanyl-D-glutamate:(L)-meso-2,6-diaminoheptanedioate gamma-ligase (ADP-forming) (rxn02011_c0), EC 6.3.2.13
   ATP + meso-2,6-Diaminopimelate + UDP-N-acetylmuramoyl-L-alanyl-D-glutamate -> ADP + Phosphate + H+ + UDP-N-acetylmuramoyl-L-alanyl-D-gamma-glutamyl-meso-2-6-diaminopimelate  (cytosol)
   KEGG R02788

7. UDP-N-acetylmuramoyl-L-alanyl-D-glutamyl-meso-2,6-diaminoheptanedioate:D-alanyl-D-alanine ligase(ADP-forming) (rxn03164_c0), EC 6.3.2.10, 6.3.2.15
   ATP + Ala-Ala + UDP-N-acetylmuramoyl-L-alanyl-D-gamma-glutamyl-meso-2-6-diaminopimelate -> ADP + Phosphate + H+ + UDP-N-acetylmuramoyl-L-alanyl-D-glutamyl-6-carboxy-L-lysyl-D-alanyl- D-alanine  (cytosol)
   KEGG R04617

8. 2,3,4,5-Tetrahydrodipicolinate:NADP+ oxidoreductase (rxn02929_c0), EC 1.3.1.26
   NADPH + H+ + Dihydrodipicolinate -> NADP + tetrahydrodipicolinate  (cytosol)
   KEGG R04199

Genes: MTES_RS01455, MTES_RS02100, MTES_RS15285, MTES_RS15290